AGORA2 Aeromonas dhakensis 173: Selenoamino acid metabolism
Organism: Aeromonas dhakensis 173
3 reactions and 15 genes.

reaction | equation | compartment | EC | gene rule | PMID
SEAHCYSHYD: Se-Adenosylselenohomocysteine Hydrolase | Water + Se-Adenosylselenohomocysteine → Adenosine + Selenohomocysteine | cytosol | 3.3.1.1 | F879_RS0103935 or WP_017780598.1 or WP_017780560.1 or WP_010635693.1 or F879_RS0118395 or WP_017779151.1 or F879_RS0118075 or F879_RS0106745 or WP_017778784.1 or WP_017778918.1 | -
SELNPS: Selenophosphate Synthase | ATP + Water + Selenide → AMP + hydrogenphosphate + Selenophosphate | cytosol | 2.7.9.3 | F879_RS0105615 or (WP_017779437.1 or WP_017780578.1) | -
SELCYSS: selenocysteine synthase | Selenophosphate + L-Seryl-tRNA(Sec) → proton + hydrogenphosphate + L-Selenocysteinyl-tRNA(Sec) | cytosol | 2.9.1.1 | F879_RS0111730 or WP_017779785.1 | -